One subsystem of SRR9222442.asm1 (Gibbons-Lab/2021_microbiome_course_data), a genome-scale metabolic model of an organism or community that the file does not name: 8 reactions and 15 genes.
The model file names no subsystems; reactions are grouped by the subsystem or pathway that their identifiers have in BiGG, VMH, KEGG or MetaCyc, so a group may be only a fragment of its pathway.

1. CHOLD3
   Choline + NADP+ → Betaine aldehyde + H+ + NADPH  (cytosol)
   Genes: k141_1016_65 or k141_645_240

2. BEF
   Betaine aldehyde + FAD + H2O → FADH2 + Glycine betaine + H+  (cytosol)
   Genes: k141_645_267

3. Betaine-aldehyde dehydrogenase, EC 1.2.1.8
   Betaine aldehyde + H2O + NAD+ → Glycine betaine + 2 H+ + NADH  (cytosol)
   Genes: k141_299_17 or k141_645_109 or k141_645_266
   Rhea 15305, 15306; KEGG R02565; MetaNetX MNXR96237

4. L-cysteine, EC 4.2.1.22, 4.4.1.1
   Hydrogen sulfide + L-Serine ⇌ L-Cysteine + H2O  (cytosol)
   Genes: k141_110_28
   KEGG R00891; MetaNetX MNXR96986

5. Glycine-cleavage complex, EC 1.4.4.2
   Glycine + H+ + Lipoylprotein S2X → S Aminomethyldihydrolipoylprotein CH6NS2X + CO2  (cytosol)
   Genes: k141_299_104 or (k141_299_103 and k141_299_104) or (k141_299_104 and k141_776_2)
   KEGG R03425; MetaNetX MNXR100067

6. 2-Oxobutanoate dehydrogenase, cytosolic
   2-Oxobutanoate + CoA + NAD+ → CO2 + NADH + Propanoyl-CoA  (cytosol)
   Genes: k141_299_80 or (k141_299_80 and k141_299_81)
   Rhea 33223, 33224; MetaNetX MNXR102133

7. Serine racemase, EC 5.1.1.10, 5.1.1.18
   L-Serine ⇌ D-Serine  (cytosol)
   Genes: k141_645_216 or k141_789_61
   Rhea 10980, 10981; KEGG R00589; MetaNetX MNXR104348

8. L-serine ammonia-lyase, EC 4.3.1.15, 4.3.1.17, 4.3.1.19
   L-Serine → H+ + Ammonia + Pyruvate  (cytosol)
   Genes: k141_274_140
   Rhea 19169, 19170; KEGG R00220, R00223; MetaNetX MNXR104339

Subsystem: Glycine, serine and threonine metabolism